even iso-branched-chain fatty acid biosynthesis in an organism or community that the file does not name
Subsystem of SRR22360836_bin.1 (ParkinsonLab/Chicken_microbiome), a genome-scale metabolic model of an organism or community that the file does not name. It holds 14 reactions and 2 genes.

1. Tetradecanoyl-[acyl-carrier protein]:malonyl-CoA C-acyltransferase(decarboxylating, oxoacyl- and enoyl-reducing and thioester-hydrolysing), EC 1.3.1.104, 1.3.1.10
   H+ + NADPH + (2E)-Tetradecenoyl-[acp] → NADP + Myristoyl-ACP  (cytosol)
   Genes: k141_111116_3982_4719
   KEGG R04967; MetaNetX MNXR109256

2. Octanoyl-[acyl-carrier protein]:malonyl-CoA C-acyltransferase(decarboxylating, oxoacyl- and enoyl-reducing and thioester-hydrolysing), EC 1.3.1.10, 1.3.1.104, 1.3.1.39
   H+ + NADPH + (2E)-Octenoyl-[acp] → NADP + Octanoyl-ACP  (cytosol)
   Genes: k141_111116_3982_4719
   KEGG R04959; MetaNetX MNXR109250

3. Butyryl-[acyl-carrier protein]:malonyl-CoA C-acyltransferase(decarboxylating, oxoacyl- and enoyl-reducing and thioester-hydrolysing), EC 1.3.1.104, 1.3.1.10
   H+ + NADPH + But-2-enoyl-[acyl-carrier protein] → NADP + Butyryl-ACP  (cytosol)
   Genes: k141_111116_3982_4719
   KEGG R04430; MetaNetX MNXR108884

4. Hexadecanoyl-[acyl-carrier protein:malonyl-CoA C-acyltransferase(decarboxylating, oxoacyl- and enoyl-reducing and thioester-hydrolysing), EC 1.3.1.104, 1.3.1.10
   H+ + NADPH + (2E)-Hexadecenoyl-[acp] → NADP + hexadecanoyl-acp  (cytosol)
   Genes: k141_111116_3982_4719
   KEGG R04970; MetaNetX MNXR109259

5. Dodecanoyl-[acyl-carrier protein]: malonyl-CoA C-acyltransferase(decarboxylating, oxoacyl- and enoyl-reducing and thioester-hydrolysing), EC 1.3.1.10, 1.3.1.104, 1.3.1.39
   H+ + NADPH + (2E)-Dodecenoyl-[acp] → NADP + Dodecanoyl-ACP  (cytosol)
   Genes: k141_111116_3982_4719
   KEGG R04725; MetaNetX MNXR109081

6. Dodecanoyl-[acyl-carrier-protein] hydrolase, EC 3.1.2.21
   H2O + Dodecanoyl-ACP → H+ + ddca + ACP  (cytosol)
   Genes: k141_40284_16757_14547
   KEGG R04014; MetaNetX MNXR108591

7. Decanoyl-[acyl-carrier protein]:malonyl-CoA C-acyltransferase(decarboxylating, oxoacyl- and enoyl-reducing and thioester-hydrolysing), EC 1.3.1.104, 1.3.1.10
   H+ + NADPH + (2E)-Decenoyl-[acp] → NADP + Decanoyl-ACP  (cytosol)
   Genes: k141_111116_3982_4719
   KEGG R04962; MetaNetX MNXR109253

8. Hexanoyl-[acyl-carrier protein]:oxoacyl- and enoyl-reducing and thioester-hydrolysing), EC 1.3.1.10, 1.3.1.104, 1.3.1.39
   H+ + NADPH + (2E)-Hexenoyl-[acp] → NADP + Hexanoyl-ACP  (cytosol)
   Genes: k141_111116_3982_4719
   KEGG R04956; MetaNetX MNXR109247

9. Acyl-[acyl-carrier protein]:NADP+ oxidoreductase (A-specific), EC 1.3.1.10, 1.3.1.104, 1.3.1.39
   H+ + NADPH + trans-2,3-Dehydroacyl-[acyl-carrier protein] → NADP + Acyl-[acyl-carrier protein]  (cytosol)
   Genes: k141_111116_3982_4719
   KEGG R01404; MetaNetX MNXR106971

10. enoyl-[acyl-carrier-protein] reductase (NADPH) (n-C12:1), EC 1.3.1.104, 1.3.1.10
   H+ + NADPH + trans-3-cis-5-dodecenoyl-[acyl-carrier protein] ⇌ NADP + cis-dodec-5-enoyl-[acyl-carrier protein]  (cytosol)
   Genes: k141_111116_3982_4719

11. enoyl-[acyl-carrier-protein] reductase (NADPH) (n-C14:1), EC 1.3.1.104, 1.3.1.10
   H+ + NADPH + trans-3-cis-7-myristoleoyl-[acyl-carrier protein] ⇌ NADP + Tetradecenoyl-ACP  (cytosol)
   Genes: k141_111116_3982_4719

12. trans hexadecenoyl-[acp] reductase (NADPH, B-specific), EC 1.3.1.10, 1.3.1.104, 1.3.1.39
   H+ + NADPH + (2E)-Hexadecenoyl-[acp] ⇌ NADP + Palmitoyl-ACP  (cytosol)
   Genes: k141_111116_3982_4719

13. enoyl-[acyl-carrier-protein] reductase (NADPH) (n-C16:1), EC 1.3.1.104, 1.3.1.10
   H+ + NADPH + trans-3-cis-9-palmitoleoyl-[acyl-carrier protein] ⇌ NADP + Hexadecenoyl-ACP  (cytosol)
   Genes: k141_111116_3982_4719

14. enoyl-[acyl-carrier-protein] reductase (NADPH) (n-C18:1), EC 1.3.1.104, 1.3.1.10
   H+ + NADPH + trans-3-cis-11-vacceoyl-[acyl-carrier protein] ⇌ NADP + Octadecenoyl-ACP  (cytosol)
   Genes: k141_111116_3982_4719

Genes: k141_111116_3982_4719, k141_40284_16757_14547